Biosynthesis of secondary metabolites - Cryptosporidium parvum
KEGG pathway cpv01110
Organism: Cryptosporidium parvum (Eukaryotes > Protists > Alveolates > Apicomplexans)
Derived from the reference map by orthology, which does not show that the pathway is active here.
Class: Pathway map

[Reactions]
* L-Glutamate <=> L-Glutamyl-tRNA(Glu). tRNA(Glu) + L-Glutamate + ATP <=> L-Glutamyl-tRNA(Glu) + Diphosphate + AMP (R05578, EC 6.1.1.17). Catalysed by glutamyl-tRNA synthetase: cgd8_790.
* Glycine <=> L-Serine. 5,10-Methylenetetrahydrofolate + Glycine + H2O <=> Tetrahydrofolate + L-Serine (R00945, EC 2.1.2.1). Catalysed by glycine hydroxymethyltransferase: cgd8_2580, cgd8_2610.
* 2-Methoxy-6-all-trans-polyprenyl-1,4-benzoquinol <=> 5-Methoxy-2-methyl-3-(all-trans-polyprenyl)benzene-1,4-diol. S-Adenosyl-L-methionine + 2-Methoxy-6-all-trans-polyprenyl-1,4-benzoquinol <=> S-Adenosyl-L-homocysteine + 5-Methoxy-2-methyl-3-(all-trans-polyprenyl)benzene-1,4-diol (R09737, EC 2.1.1.201). Catalysed by 2-methoxy-6-polyprenyl-1,4-benzoquinol methylase: cgd1_2860.
* D-Fructose 6-phosphate <=> D-Mannose 6-phosphate. D-Mannose 6-phosphate <=> D-Fructose 6-phosphate (R00772, EC 5.3.1.8). Catalysed by mannose-6-phosphate isomerase: cgd8_1920.
* D-Mannose 6-phosphate <=> D-Mannose 1-phosphate (R01818, EC 5.4.2.8). Catalysed by phosphomannomutase: cgd4_960.
* D-Mannose 1-phosphate <=> GDP-mannose. GTP + D-Mannose 1-phosphate <=> Diphosphate + GDP-mannose (R00885, EC 2.7.7.13). Catalysed by mannose-1-phosphate guanylyltransferase: cgd2_1770.
* Indoleglycerol phosphate <=> Indole. Indoleglycerol phosphate <=> Indole + D-Glyceraldehyde 3-phosphate (R02340, EC 4.2.1.20). Catalysed by tryptophan synthase beta chain: cgd5_4560.
* L-Methionine <=> S-Adenosyl-L-methionine. Orthophosphate + Diphosphate + S-Adenosyl-L-methionine <=> ATP + L-Methionine + H2O (R00177, EC 2.5.1.6). Catalysed by S-adenosylmethionine synthetase: cgd7_2650.
* Amylose <=> Starch (R02110, EC 2.4.1.18). Catalysed by 1,4-alpha-glucan branching enzyme: cgd6_3280.
* Ammonia <=> L-Glutamine. ATP + L-Glutamate + Ammonia <=> ADP + Orthophosphate + L-Glutamine (R00253, EC 6.3.1.2). Catalysed by glutamine synthetase: cgd6_4570.
* Indoleglycerol phosphate <=> L-Tryptophan. L-Serine + Indoleglycerol phosphate <=> L-Tryptophan + D-Glyceraldehyde 3-phosphate + H2O (R02722, EC 4.2.1.20). Catalysed by tryptophan synthase beta chain: cgd5_4560.
* Isopentenyl diphosphate + Dimethylallyl diphosphate <=> Geranyl diphosphate. Dimethylallyl diphosphate + Isopentenyl diphosphate <=> Diphosphate + Geranyl diphosphate (R01658, EC 2.5.1.1). Catalysed by farnesyl diphosphate synthase: cgd4_2550.
* Isopentenyl diphosphate + Geranyl diphosphate <=> trans,trans-Farnesyl diphosphate. Geranyl diphosphate + Isopentenyl diphosphate <=> Diphosphate + trans,trans-Farnesyl diphosphate (R02003, EC 2.5.1.10). Catalysed by farnesyl diphosphate synthase: cgd4_2550.
* trans,trans-Farnesyl diphosphate <=> S-Farnesyl protein. trans,trans-Farnesyl diphosphate + Protein-cysteine <=> S-Farnesyl protein + Diphosphate (R09844, EC 2.5.1.58). Catalysed by protein farnesyltransferase subunit beta: cgd1_1980; protein farnesyltransferase/geranylgeranyltransferase type-1 subunit alpha: cgd6_2510.
* S-Farnesyl protein <=> Protein C-terminal S-farnesyl-L-cysteine. S-Farnesyl protein + H2O <=> Protein C-terminal S-farnesyl-L-cysteine + Peptide (R09845, EC 3.4.24.84). Catalysed by STE24 endopeptidase: cgd6_70.
* Acetyl-CoA <=> Malonyl-CoA. ATP + Acetyl-CoA + HCO3- <=> ADP + Orthophosphate + Malonyl-CoA (R00742, EC 6.4.1.2). Catalysed by acetyl-CoA carboxylase / biotin carboxylase 1: cgd8_3680.
* Acetate <=> Acetyl-CoA. ATP + Acetate + CoA <=> AMP + Diphosphate + Acetyl-CoA (R00235, EC 6.2.1.1). Catalysed by acetyl-CoA synthetase: cgd1_3710.
* Very-long-chain acyl-CoA + Malonyl-CoA <=> Very-long-chain 3-oxoacyl-CoA. Very-long-chain acyl-CoA + Malonyl-CoA <=> Very-long-chain 3-oxoacyl-CoA + CO2 + CoA (R10825, EC 2.3.1.199). Catalysed by elongation of very long chain fatty acids protein 6: cgd8_4630.
* Pyruvate <=> Phosphoenolpyruvate. ATP + Pyruvate <=> ADP + Phosphoenolpyruvate (R00200, EC 2.7.1.40). Catalysed by pyruvate kinase: cgd1_2040.
* Dimethylallyl diphosphate <=> tRNA containing 6-isopentenyladenosine. Dimethylallyl diphosphate + tRNA adenine <=> Diphosphate + tRNA containing 6-isopentenyladenosine (R01122, EC 2.5.1.75). Catalysed by tRNA dimethylallyltransferase: cgd6_2540.
* L-Glutamate <=> L-Glutamyl 5-phosphate. ATP + L-Glutamate <=> ADP + L-Glutamyl 5-phosphate (R00239, EC 2.7.2.11). Catalysed by glutamate 5-kinase: cgd2_2300.
* 3-Phospho-D-glycerate <=> 3-Phospho-D-glyceroyl phosphate. ATP + 3-Phospho-D-glycerate <=> ADP + 3-Phospho-D-glyceroyl phosphate (R01512, EC 2.7.2.3). Catalysed by phosphoglycerate kinase: cgd7_910.
* 2-Phospho-D-glycerate <=> Phosphoenolpyruvate. 2-Phospho-D-glycerate <=> Phosphoenolpyruvate + H2O (R00658, EC 4.2.1.11). Catalysed by enolase 1/2/3: cgd5_1960.
* 2-Phospho-D-glycerate <=> 3-Phospho-D-glycerate (R01518, EC 5.4.2.11). Catalysed by 2,3-bisphosphoglycerate-dependent phosphoglycerate mutase: cgd7_4270.
* L-Proline <=> (S)-1-Pyrroline-5-carboxylate. L-Proline + NAD+ <=> (S)-1-Pyrroline-5-carboxylate + NADH + H+ (R01248, EC 1.5.1.2). Catalysed by pyrroline-5-carboxylate reductase: cgd6_3720.
* L-Proline <=> (S)-1-Pyrroline-5-carboxylate. L-Proline + NADP+ <=> (S)-1-Pyrroline-5-carboxylate + NADPH + H+ (R01251, EC 1.5.1.2). Catalysed by pyrroline-5-carboxylate reductase: cgd6_3720.
* Links Triacylglycerol and 1,2-Diacyl-sn-glycerol. Triacylglycerol + H2O <=> 1,2-Diacyl-sn-glycerol + Fatty acid (R02250, EC 3.1.1.3). Catalysed by TAG lipase / steryl ester hydrolase / phospholipase A2 / LPA acyltransferase: cgd2_4050.
* 1,2-Diacyl-sn-glycerol <=> Phosphatidate. Phosphatidate + H2O <=> 1,2-Diacyl-sn-glycerol + Orthophosphate (R02239, EC 3.1.3.4). Catalysed by phosphatidate phosphatase LPIN: cgd3_3210.
* Phosphatidylserine <=> Phosphatidylethanolamine. Phosphatidylserine <=> Phosphatidylethanolamine + CO2 (R02055, EC 4.1.1.65). Catalysed by phosphatidylserine decarboxylase: cgd3_2100.
* Phosphatidate <=> CDP-diacylglycerol. CTP + Phosphatidate <=> Diphosphate + CDP-diacylglycerol (R01799, EC 2.7.7.41). Catalysed by phosphatidate cytidylyltransferase: cgd7_450.
* Phosphatidate <=> 1-Acyl-sn-glycerol 3-phosphate. Phosphatidate + CoA <=> 1-Acyl-sn-glycerol 3-phosphate + Acyl-CoA (R02241, EC 2.3.1.51). Catalysed by 1-acyl-sn-glycerol-3-phosphate acyltransferase: cgd8_1400; TAG lipase / steryl ester hydrolase / phospholipase A2 / LPA acyltransferase: cgd2_4050.
* 1,2-Diacyl-sn-glycerol <=> Phosphatidate. ATP + 1,2-Diacyl-sn-glycerol <=> ADP + Phosphatidate (R02240, EC 2.7.1.107). Catalysed by diacylglycerol kinase (ATP): cgd3_2630, cgd4_4340.
* Links Triacylglycerol and 1,2-Diacyl-sn-glycerol. Triacylglycerol + CoA <=> 1,2-Diacyl-sn-glycerol + Acyl-CoA (R02251, EC 2.3.1.20). Catalysed by diacylglycerol O-acyltransferase 1: cgd2_1090.
* Phosphatidylcholine <=> (9Z,12Z,15Z)-Octadecatrienoic acid. Phosphatidylcholine + H2O <=> 1-Acyl-sn-glycero-3-phosphocholine + (9Z,12Z,15Z)-Octadecatrienoic acid (R07859, EC 3.1.1.4). Catalysed by TAG lipase / steryl ester hydrolase / phospholipase A2 / LPA acyltransferase: cgd2_4050.
* Phosphatidylethanolamine <=> 1,2-Diacyl-sn-glycerol. CDP-ethanolamine + 1,2-Diacyl-sn-glycerol <=> CMP + Phosphatidylethanolamine (R02057, EC 2.7.8.1). Catalysed by ethanolaminephosphotransferase: cgd4_2790, cgd4_390.
* ADP <=> ATP. ATP + NDP <=> ADP + Nucleoside triphosphate (R00331, EC 2.7.4.6). Catalysed by nucleoside-diphosphate kinase: cgd4_1940, cgd5_1470.
* L-Glutamate 5-semialdehyde <=> L-Glutamyl 5-phosphate. L-Glutamate 5-semialdehyde + Orthophosphate + NADP+ <=> L-Glutamyl 5-phosphate + NADPH + H+ (R03313, EC 1.2.1.41). Catalysed by glutamate-5-semialdehyde dehydrogenase: cgd7_4940.
* sn-Glycerol 3-phosphate <=> Glycerone phosphate. sn-Glycerol 3-phosphate + NAD+ <=> Glycerone phosphate + NADH + H+ (R00842, EC 1.1.1.8). Catalysed by glycerol-3-phosphate dehydrogenase (NAD+): cgd2_210.
* sn-Glycerol 3-phosphate <=> 1-Acyl-sn-glycerol 3-phosphate. sn-Glycerol 3-phosphate + Acyl-CoA <=> 1-Acyl-sn-glycerol 3-phosphate + CoA (R00851, EC 2.3.1.15). Catalysed by glycerol-3-phosphate O-acyltransferase / dihydroxyacetone phosphate acyltransferase: cgd6_1270.
* 3-Methoxy-4-hydroxy-5-polyprenylbenzoate <=> 2-Polyprenyl-6-methoxyphenol. 3-Methoxy-4-hydroxy-5-polyprenylbenzoate <=> 2-Polyprenyl-6-methoxyphenol + CO2 (R08772, EC 4.1.1.130). Catalysed by 4-hydroxy-3-methoxy-5-polyprenylbenzoate decarboxylase: cgd1_380.
* 2-Polyprenyl-6-methoxy-1,4-benzoquinone <=> 2-Polyprenyl-3-methyl-6-methoxy-1,4-benzoquinone. 2-Polyprenyl-6-methoxy-1,4-benzoquinone + S-Adenosyl-L-methionine <=> 2-Polyprenyl-3-methyl-6-methoxy-1,4-benzoquinone + S-Adenosyl-L-homocysteine (R08774). Catalysed by 2-methoxy-6-polyprenyl-1,4-benzoquinol methylase: cgd1_2860.
* D-Fructose 6-phosphate <=> D-Fructose 1,6-bisphosphate. ATP + D-Fructose 6-phosphate <=> ADP + D-Fructose 1,6-bisphosphate (R00756, EC 2.7.1.11). Catalysed by 6-phosphofructokinase: cgd2_2130.
* D-Fructose 1,6-bisphosphate <=> Glycerone phosphate + D-Glyceraldehyde 3-phosphate (R01068, EC 4.1.2.13). Catalysed by fructose-bisphosphate aldolase, class I: cgd1_3020.
* D-Glyceraldehyde 3-phosphate <=> Glycerone phosphate (R01015, EC 5.3.1.1). Catalysed by triosephosphate isomerase (TIM): cgd1_3040.
* D-Glyceraldehyde 3-phosphate <=> 3-Phospho-D-glyceroyl phosphate. D-Glyceraldehyde 3-phosphate + Orthophosphate + NAD+ <=> 3-Phospho-D-glyceroyl phosphate + NADH + H+ (R01061, EC 1.2.1.12). Catalysed by glyceraldehyde 3-phosphate dehydrogenase (phosphorylating): cgd6_3790.
* D-Fructose 6-phosphate <=> D-Fructose 1,6-bisphosphate. Diphosphate + D-Fructose 6-phosphate <=> Orthophosphate + D-Fructose 1,6-bisphosphate (R00764, EC 2.7.1.90). Catalysed by diphosphate-dependent phosphofructokinase: cgd3_1400.
* Indole <=> L-Tryptophan. L-Serine + Indole <=> L-Tryptophan + H2O (R00674, EC 4.2.1.20). Catalysed by tryptophan synthase beta chain: cgd5_4560.
* (S)-Malate <=> Oxaloacetate. (S)-Malate + Quinone <=> Oxaloacetate + Hydroquinone (R00361, EC 1.1.5.4). Catalysed by malate dehydrogenase (quinone): cgd8_380.
* D-Glucose 1-phosphate <=> alpha-D-Glucose 6-phosphate (R00959, EC 5.4.2.2). Catalysed by phosphoglucomutase: cgd2_3260, cgd2_3270.
* alpha-D-Glucose 6-phosphate <=> beta-D-Glucose 6-phosphate (R02739, EC 5.3.1.9). Catalysed by glucose-6-phosphate isomerase: cgd2_3200.
* alpha-D-Glucose 6-phosphate <=> beta-D-Fructose 6-phosphate (R02740, EC 5.3.1.9). Catalysed by glucose-6-phosphate isomerase: cgd2_3200.
* alpha-D-Glucose 6-phosphate <=> D-Fructose 6-phosphate (R13199, EC 5.3.1.9). Catalysed by glucose-6-phosphate isomerase: cgd2_3200.
* D-Glucose 1-phosphate <=> D-Glucose 6-phosphate (R08639, EC 5.4.2.2). Catalysed by phosphoglucomutase: cgd2_3260, cgd2_3270.
* D-Glucose 6-phosphate <=> D-Glucose. ATP + D-Glucose <=> ADP + D-Glucose 6-phosphate (R00299, EC 2.7.1.1). Catalysed by hexokinase: cgd6_3800.
* D-Glucose 6-phosphate <=> D-Fructose 6-phosphate (R00771, EC 5.3.1.9). Catalysed by glucose-6-phosphate isomerase: cgd2_3200.
* Starch <=> D-Glucose 1-phosphate. Starch + Orthophosphate <=> Amylose + D-Glucose 1-phosphate (R02111, EC 2.4.1.1). Catalysed by glycogen phosphorylase: cgd6_2450.
* AMP <=> ADP. ATP + AMP <=> 2 ADP (R00127, EC 2.7.4.3). Catalysed by adenylate kinase: cgd5_3360; adenylate kinase: cgd3_3270.
* AMP <=> IMP. AMP + H2O <=> IMP + Ammonia (R00181, EC 3.5.4.6). Catalysed by AMP deaminase: cgd4_1890.
* IMP <=> Xanthosine 5'-phosphate. IMP + NAD+ + H2O <=> Xanthosine 5'-phosphate + NADH + H+ (R01130, EC 1.1.1.205). Catalysed by IMP dehydrogenase: cgd6_20.
* Xanthosine 5'-phosphate <=> Xanthosine. Xanthosine 5'-phosphate + H2O <=> Xanthosine + Orthophosphate (R02719, EC 3.1.3.5). Catalysed by 5'-nucleotidase: cgd5_3460.
* L-Asparagine <=> L-Aspartate. ATP + L-Aspartate + Ammonia <=> AMP + Diphosphate + L-Asparagine (R00483, EC 6.3.1.1). Catalysed by aspartate--ammonia ligase: cgd5_4540.
* Ethanol <=> Acetaldehyde. Ethanol + NAD+ <=> Acetaldehyde + NADH + H+ (R00754, EC 1.1.1.1). Catalysed by acetaldehyde dehydrogenase / alcohol dehydrogenase: cgd8_1720.
* beta-D-Glucose <=> beta-D-Glucose 6-phosphate. ATP + beta-D-Glucose <=> ADP + beta-D-Glucose 6-phosphate (R01600, EC 2.7.1.1). Catalysed by hexokinase: cgd6_3800.
* alpha-D-Glucose <=> alpha-D-Glucose 6-phosphate. ATP + alpha-D-Glucose <=> ADP + alpha-D-Glucose 6-phosphate (R01786, EC 2.7.1.1). Catalysed by hexokinase: cgd6_3800.
* (S)-3-Hydroxybutanoyl-CoA <=> Acetoacetyl-CoA. (S)-3-Hydroxybutanoyl-CoA + NAD+ <=> Acetoacetyl-CoA + NADH + H+ (R01975, EC 1.1.1.35). Catalysed by 3-hydroxyacyl-CoA dehydrogenase: cgd3_330.
* (2S,3S)-3-Hydroxy-2-methylbutanoyl-CoA <=> 2-Methylacetoacetyl-CoA. (2S,3S)-3-Hydroxy-2-methylbutanoyl-CoA + NAD+ <=> 2-Methylacetoacetyl-CoA + NADH + H+ (R04203, EC 1.1.1.35). Catalysed by 3-hydroxyacyl-CoA dehydrogenase: cgd3_330.
* Very-long-chain (3R)-3-hydroxyacyl-CoA <=> Very-long-chain 3-oxoacyl-CoA. Very-long-chain (3R)-3-hydroxyacyl-CoA + NADP+ <=> Very-long-chain 3-oxoacyl-CoA + NADPH + H+ (R10826, EC 1.1.1.330). Catalysed by 17beta-estradiol 17-dehydrogenase / very-long-chain 3-oxoacyl-CoA reductase: cgd3_2370.
* Very-long-chain (3R)-3-hydroxyacyl-CoA <=> Very-long-chain trans-2,3-dehydroacyl-CoA. Very-long-chain (3R)-3-hydroxyacyl-CoA <=> Very-long-chain trans-2,3-dehydroacyl-CoA + H2O (R10827, EC 4.2.1.134). Catalysed by very-long-chain (3R)-3-hydroxyacyl-CoA dehydratase: cgd3_2150.
* Very-long-chain trans-2,3-dehydroacyl-CoA <=> Very-long-chain acyl-CoA. Very-long-chain acyl-CoA + NADP+ <=> Very-long-chain trans-2,3-dehydroacyl-CoA + NADPH + H+ (R10828, EC 1.3.1.93). Catalysed by very-long-chain enoyl-CoA reductase: cgd2_1200.
* UDP-glucose <=> D-Glucose 1-phosphate. UTP + D-Glucose 1-phosphate <=> Diphosphate + UDP-glucose (R00289, EC 2.7.7.64). Catalysed by UDP-sugar pyrophosphorylase: cgd7_1830.
* D-Fructose <=> D-Fructose 6-phosphate. ATP + D-Fructose <=> ADP + D-Fructose 6-phosphate (R00760, EC 2.7.1.1). Catalysed by hexokinase: cgd6_3800.
* Sucrose 6'-phosphate <=> Sucrose. Sucrose 6'-phosphate + H2O <=> Sucrose + Orthophosphate (R00805, EC 3.1.3.24). Catalysed by sucrose-6-phosphatase: cgd6_2840.
* Sucrose <=> D-Fructose. Sucrose + H2O <=> D-Fructose + D-Glucose (R00801, EC 3.2.1.20). Catalysed by neutral alpha-glucosidase C: cgd8_1420.
* UDP-glucose <=> alpha,alpha'-Trehalose 6-phosphate. UDP-glucose + alpha-D-Glucose 6-phosphate <=> UDP + alpha,alpha'-Trehalose 6-phosphate (R02737, EC 2.4.1.15). Catalysed by trehalose 6-phosphate synthase/phosphatase: cgd8_4940.
* alpha,alpha'-Trehalose 6-phosphate <=> alpha,alpha-Trehalose. alpha,alpha'-Trehalose 6-phosphate + H2O <=> alpha,alpha-Trehalose + Orthophosphate (R02778, EC 3.1.3.12). Catalysed by trehalose 6-phosphate synthase/phosphatase: cgd8_4940.

[Related pathways]
* Glycolysis / Gluconeogenesis; Pentose phosphate pathway; Ascorbate and aldarate metabolism; Purine metabolism; Alanine, aspartate and glutamate metabolism; Glycine, serine and threonine metabolism; Cysteine and methionine metabolism; Carbapenem biosynthesis; Phenylalanine, tyrosine and tryptophan biosynthesis; Phosphonate and phosphinate metabolism; Cyanoamino acid metabolism; Starch and sucrose metabolism; Glycerophospholipid metabolism; Glyoxylate and dicarboxylate metabolism; Butanoate metabolism; Riboflavin metabolism; Pantothenate and CoA biosynthesis; Porphyrin metabolism; Terpenoid backbone biosynthesis
